AGORA2 Escherichia coli EPEC C342 62: Benzoate degradation
Organism: Escherichia coli EPEC C342 62
3 reactions and 2 genes.

1. 3-oxoadipyl-CoA thiolase, EC 2.3.1.174
   CoA + 3-Oxoadipyl-CoA => Acetyl-CoA + Succinyl-CoA  (cytosol)

2. 1,2-dihydrodihydroxybenzoate dehydrogenase, EC 1.3.1.25
   cis-1,2-dihydroxycyclohexa-3,5-diene-1-carboxylate + NAD+ => Catechol + CO2 + H+ + NADH  (cytosol)
   Genes: WP_000347633.1

3. benzoylformate carboxy-lyase
   Benzoylformate + H+ <=> Benzaldehyde + CO2  (cytosol)
   Genes: BE74_RS13285

Genes: WP_000347633.1, BE74_RS13285